Threonine and Lysine Metabolism in Pseudomonas putida KT2440
Subsystem of simplified_wt_putida (SBGlab/PET2PHA), a genome-scale metabolic model of Pseudomonas putida KT2440. It holds 16 reactions and 20 genes.
The model file names no subsystems; reactions are grouped by the subsystem or pathway that their identifiers have in BiGG, VMH, KEGG or MetaCyc, so a group may be only a fragment of its pathway.

- ATP + L_Aspartate ⇌ ADP + 4 Phospho L aspartate in the cytosol. aspartate kinase (EC 2.7.2.4), encoded by PP_4473.
- Phosphate + NADP+ + L Aspartate 4 semialdehyde ⇌ H + Nicotinamide adenine dinucleotide phosphate reduced + 4 Phospho L aspartate in the cytosol. aspartate semialdehyde dehydrogenase (EC 1.2.1.11), encoded by PP_1989.
- NADP+ + L Allo threonine ⇌ H + Nicotinamide adenine dinucleotide phosphate reduced + L 2 Amino 3 oxobutanoate in the cytosol. L allo threonine dehydrogenase (EC 1.1.1.381), encoded by PP_4862.
- H + L 2 Amino 3 oxobutanoate → CO2 + Aminoacetone in the cytosol. L 2 amino 3 oxobutanoate decarboxylation spontaneous (EC 1.1.1.381), encoded by PP_s0001.
- H + Nicotinamide adenine dinucleotide reduced + Aminoacetone ⇌ NAD+ + 1 Aminopropan 2 ol in the cytosol. aminopropanol dehydrogenase reversible (EC 1.1.1.75, 2.3.1.37), no gene assigned.
- NADP+ + L_Homoserine ⇌ H + Nicotinamide adenine dinucleotide phosphate reduced + L Aspartate 4 semialdehyde in the cytosol. homoserine dehydrogenase NADPH (EC 1.1.1.3), encoded by PP_0664 or PP_1470.
- Pyruvate + L Aspartate 4 semialdehyde → 2 H2O + H + 2 3 Dihydrodipicolinate in the cytosol. dihydrodipicolinate synthase, encoded by PP_1237.
- H + Nicotinamide adenine dinucleotide phosphate reduced + 2 3 Dihydrodipicolinate → NADP+ + 2 3 4 5 Tetrahydrodipicolinate in the cytosol. dihydrodipicolinate reductase NADPH (EC 1.3.1.26), encoded by PP_4725.
- H2O + Succinyl_CoA + 2 3 4 5 Tetrahydrodipicolinate → Coenzyme_A + N Succinyl 2 L amino 6 oxoheptanedioate in the cytosol. tetrahydrodipicolinate succinylase (EC 2.3.1.117), encoded by PP_1530.
- 2_Oxoglutarate + N Succinyl LL 2 6 diaminoheptanedioate ⇌ L_Glutamate + N Succinyl 2 L amino 6 oxoheptanedioate in the cytosol. succinyldiaminopimelate transaminase (EC 2.6.1.17), encoded by PP_1588 or PP_4481.
- ATP + L_Homoserine → ADP + H + O Phospho L homoserine in the cytosol. homoserine kinase (EC 2.7.1.39), encoded by PP_0121.
- H2O + O Phospho L homoserine → Phosphate + L_Threonine in the cytosol. threonine synthase (EC 4.2.3.1), encoded by PP_1471 or PP_0662.
- H2O + N Succinyl LL 2 6 diaminoheptanedioate → Succinate + LL 2 6 Diaminoheptanedioate in the cytosol. succinyl diaminopimelate desuccinylase (EC 3.5.1.18), encoded by PP_1525.
- LL 2 6 Diaminoheptanedioate ⇌ meso 2 6 Diaminoheptanedioate in the cytosol. diaminopimelate epimerase (EC 5.1.1.7), encoded by PP_3790 or PP_5228.
- H + meso 2 6 Diaminoheptanedioate → CO2 + L_Lysine in the cytosol. diaminopimelate decarboxylase (EC 4.1.1.20), encoded by PP_5227 or PP_2077.
- H + L_Lysine → 1 5 Diaminopentane + CO2 in the cytosol. lysine decarboxylase (EC 4.1.1.18), encoded by PP_4140.

Genes: PP_s0001, PP_1989, PP_4473, PP_4862, PP_5227, PP_2077, PP_3790, PP_5228, PP_4725, PP_1237, PP_0664, PP_1470, PP_0121, PP_4140, PP_1525, PP_1588, PP_4481, PP_1530, PP_1471, PP_0662